One subsystem of filtered-Reactions.tbl (DriesClose/Validation-PaRMMoSaHN), a genome-scale metabolic model of an organism or community that the file does not name: 13 reactions and 6 genes.

1. UDPglucose 4-epimerase, EC 5.1.3.2
   UDP-glucose <-> UDP-galactose  (cytosol)
   Genes: HFBJIN_22550
   MetaNetX MNXR105057

2. UDPglucose:alpha-D-galactose-1-phosphate uridylyltransferase, EC 2.7.7.12
   UDP-glucose + D-Galactose 1-phosphate <-> Glucose-1-phosphate + UDP-galactose  (cytosol)
   Genes: HFBJIN_22555
   MetaNetX MNXR105090

3. alpha-D-Glucose 1-phosphate 1,6-phosphomutase, EC 5.4.2.2, 2.7.5.1
   Glucose-1-phosphate <-> D-glucose-6-phosphate  (cytosol)
   Genes: HFBJIN_05355
   KEGG R08639; MetaNetX MNXR102548

4. alpha-D-glucose 1,6-phosphomutase, EC 5.4.2.2, 2.7.5.1
   Glucose-1-phosphate <-> beta-D-Glucose 6-phosphate  (cytosol)
   Genes: HFBJIN_05355

5. UDP-N-acetyl-D-glucosamine 4-epimerase, EC 5.1.3.2
   UDP-N-acetylglucosamine <-> UDP-N-acetyl-D-galactosamine  (cytosol)
   Genes: HFBJIN_22550
   KEGG R00418; MetaNetX MNXR105027

6. D-Ribose 1,5-phosphomutase, EC 5.4.2.7, 2.7.5.6
   Ribose 1-phosphate <-> ribose-5-phosphate  (cytosol)
   Genes: HFBJIN_05355 or HFBJIN_16230
   MetaNetX MNXR106810

7. D-glucose 1-epimerase, EC 5.1.3.3
   D-Glucose <-> beta-D-Glucose  (cytosol)
   Genes: HFBJIN_22755

8. dTDPglucose 4-epimerase, EC 5.1.3.2
   dTDPglucose <-> dTDP-galactose  (cytosol)
   Genes: HFBJIN_22550
   KEGG R02984; MetaNetX MNXR107867

9. alpha-D-Hexose 1-phosphate 1,6-phosphomutase, EC 5.4.2.2, 2.7.5.1
   alpha-D-Hexose 1-phosphate <-> alpha-D-Hexose 6-phosphate  (cytosol)
   Genes: HFBJIN_05355
   KEGG R03319; MetaNetX MNXR108091

10. aldose-1-epimerase, EC 5.1.3.3
   beta D-Galactose <-> Galactose  (cytosol)
   Genes: HFBJIN_22755
   MetaNetX MNXR99987

11. ATP:D-galactose 1-phosphotransferase, EC 2.7.1.6
   ATP + Galactose -> H+ + ADP + D-Galactose 1-phosphate  (cytosol)
   Genes: HFBJIN_22545
   KEGG R01092; MetaNetX MNXR99985

12. D-Ribose 1,5-phosphomutase, EC 5.4.2.7, 2.7.5.6
   Ribose 1-phosphate <-> alpha-D-Ribose 5-phosphate  (cytosol)
   Genes: HFBJIN_05355 or HFBJIN_16230

13. ATP:D-galactose 1-phosphotransferase, EC 2.7.1.6
   ATP + beta D-Galactose -> H+ + ADP + D-Galactose 1-phosphate  (cytosol)
   Genes: HFBJIN_22545

Subsystem: D-galactose degradation I (Leloir pathway)